One subsystem of Core_model_1_0_0_alpha (Toepfer-Lab/C3-C4_spectrum), a genome-scale metabolic model of an organism or community that the file does not name: 4 reactions.

1. RIBULP3EPIM-RXN:ribulose phosphate 3-epimerase, EC 5.1.3.1
   RIBULOSE-5P <=> XYLULOSE-5-PHOSPHATE  (cytoplasm)

2. RIBULP3EPIM-RXN:ribulose phosphate 3-epimerase, EC 5.1.3.1
   RIBULOSE-5P <=> XYLULOSE-5-PHOSPHATE  (plastid)

3. 1TRANSKETO-RXN:Transketolase, EC 2.2.1.1
   Glyceraldehyde3-phosphate + D-SEDOHEPTULOSE-7-P <=> XYLULOSE-5-PHOSPHATE + RIBOSE_5P  (plastid)

4. 2TRANSKETO-RXN:Transketolase, EC 2.2.1.1
   XYLULOSE-5-PHOSPHATE + ERYTHROSE-4P <=> FRUCTOSE-6P + Glyceraldehyde3-phosphate  (plastid)

Subsystem: pentosephosphatepathway(non-oxidativebranch), Rubiscoshunt, pentosephosphatepathway(partial), formaldehydeassimilationIII(dihydroxyacetonecycle), Calvin-Benson-Basshamcycle